One subsystem of AGORA 1.03 Oceanobacillus picturae strain S1, a genome-scale metabolic model of Oceanobacillus picturae strain S1: 18 reactions and 12 genes.

1. Cytosine Deaminase, EC 3.5.4.1
   cytosine + H2O + H+ -> Ammonium + uracil  (cytosol)
   Genes: g.242144.CDS.3508

2. Pyrimidine-Nucleoside Phosphorylase (Uracil), EC 2.4.2.2, 2.4.2.3
   phosphate + Uridine <-> alpha-D-Ribose 1-phosphate + uracil  (cytosol)
   Genes: g.242144.CDS.861

3. pyrimidine nucleoside phosphorylase cytosine
   cytosine + alpha-D-Ribose 1-phosphate <-> Cytidine + phosphate  (cytosol)
   Genes: g.242144.CDS.861

4. Cytidine Deaminase, EC 3.5.4.5
   Cytidine + H2O + H+ -> Ammonium + Uridine  (cytosol)
   Genes: (g.242144.CDS.1155 or g.242144.CDS.567) or g.242144.CDS.451

5. DCMP Deaminase, EC 3.5.4.12
   dCMP + H2O + H+ <-> dUMP + Ammonium  (cytosol)
   Genes: g.242144.CDS.828

6. 5-Nucleotidase (dUMP), EC 3.1.3.5, 3.1.3.89
   dUMP + H2O -> Deoxyuridine + phosphate  (cytosol)
   Genes: g.242144.CDS.2945

7. dCTP aminohydrolase (dUMP-forming)
   dCTP + 2 H2O -> dUMP + Ammonium + Diphosphate  (cytosol)
   Genes: g.242144.CDS.1155 or g.242144.CDS.567

8. Dihydropyrimidinase (5, 6-Dihydrouracil), EC 3.5.2.2
   5,6-dihydrouracil + H2O -> N-carbamoyl-beta-alaninate + H+  (cytosol)
   Genes: g.242144.CDS.3626 or g.242144.CDS.1236

9. DUTP Diphosphatase, EC 3.6.1.-, 3.6.1.23, 3.6.1.9
   dUTP + H2O -> dUMP + H+ + Diphosphate  (cytosol)
   Genes: g.242144.CDS.350 or g.242144.CDS.1488

10. 5-Methylcytosine aminohydrolase
   5-Methylcytosine + H2O + H+ -> Ammonium + Thymine  (cytosol)
   Genes: g.242144.CDS.3508

11. 5, 6-Dihydrothymine:NAD+ Oxidoreductase, EC 1.3.1.1
   H+ + NADH + Thymine -> 5,6-dihydrothymine + NAD+  (cytosol)
   Genes: g.242144.CDS.826

12. Dihydropyrimidinase (Dihydrothymine), EC 3.5.2.2
   5,6-dihydrothymine + H2O -> 3-Ureidoisobutyrate + H+  (cytosol)
   Genes: g.242144.CDS.1236 or g.242144.CDS.3626

13. 5-Nucleotidase (UMP), EC 3.1.3.5
   H2O + UMP -> phosphate + Uridine  (cytosol)
   Genes: g.242144.CDS.2945

14. 5-Nucleotidase (dCMP), EC 3.1.3.5, 3.1.3.89
   dCMP + H2O -> Deoxycytidine + phosphate  (cytosol)
   Genes: g.242144.CDS.2945

15. Deoxycytidine Deaminase, EC 3.5.4.5
   Deoxycytidine + H2O + H+ -> Deoxyuridine + Ammonium  (cytosol)
   Genes: (g.242144.CDS.1155 or g.242144.CDS.567) or g.242144.CDS.451

16. 5-Nucleotidase (CMP), EC 3.1.3.5, 3.1.3.91
   CMP + H2O -> Cytidine + phosphate  (cytosol)
   Genes: g.242144.CDS.2945

17. 5-Nucleotidase (dTMP), EC 3.1.3.35, 3.1.3.5, 3.1.3.89
   dTMP + H2O -> phosphate + Thymidine  (cytosol)
   Genes: g.242144.CDS.2945

18. 5, 6-Dihydrouracil:NAD+ Oxidoreductase
   5,6-dihydrouracil + NAD+ -> H+ + NADH + uracil  (cytosol)
   Genes: g.242144.CDS.826

Genes: g.242144.CDS.3508, g.242144.CDS.1155, g.242144.CDS.567, g.242144.CDS.451, g.242144.CDS.828, g.242144.CDS.3626, g.242144.CDS.1236, g.242144.CDS.350, g.242144.CDS.1488, g.242144.CDS.2945, g.242144.CDS.861, g.242144.CDS.826

Subsystem: Pyrimidine catabolism